One subsystem of AGORA2 Escherichia coli N1, a genome-scale metabolic model of Escherichia coli N1, version 2.01: 32 reactions and 35 genes.

1. 3-hydroxycinnamate hydroxylase, EC 1.14.13.-
   3-hydroxycinnamic acid + H+ + NADH + O2 => 2,3-dihydroxicinnamic acid + H2O + NAD+  (cytosol)
   Genes: ECN1_RS20590

2. 2,3-dihydroxycinnamate 1,2-dioxygenase, EC 1.13.11.16
   2,3-dihydroxicinnamic acid + O2 => H+ + 2-hydroxy-6-ketononatrienedioate  (cytosol)
   Genes: ECN1_RS20585

3. 2-hydroxy-6-ketononotrienedioate hydrolase, EC 3.7.1.14
   H2O + 2-hydroxy-6-ketononatrienedioate => Fumarate + H+ + 2-Oxopent-4-enoate  (cytosol)
   Genes: ECN1_RS20580

4. 2-oxopent-4-enoate hydratase, EC 4.2.1.80
   H2O + 2-Oxopent-4-enoate => 4-Hydroxy-2-oxopentanoate  (cytosol)
   Genes: WP_000160708.1 or ECN1_RS20575

5. 4-hydroxy-2-oxopentanoate aldolase, EC 4.1.3.39
   4-Hydroxy-2-oxopentanoate => Acetaldehyde + Pyruvate  (cytosol)
   Genes: (ECN1_RS20565 or WP_001013503.1) or (WP_001013503.1 or ECN1_RS20565)

6. 3-(3-hydroxy-phenyl)propionate hydroxylase, EC 1.14.13.-
   3-(3-hydroxy-phenyl)propionate + H+ + NADH + O2 => 3-(2,3-Dihydroxyphenyl)propanoate + H2O + NAD+  (cytosol)
   Genes: ECN1_RS20590

7. 2,3-dihydroxypheylpropionate 1,2-dioxygenase, EC 1.13.11.16
   3-(2,3-Dihydroxyphenyl)propanoate + O2 => H+ + 2-Hydroxy-6-oxonona-2,4-diene-1,9-dioate  (cytosol)
   Genes: ECN1_RS20585

8. 2-hydroxy-6-ketonona-2,4-dienedioic acid hydrolase, EC 3.7.1.-
   H2O + 2-Hydroxy-6-oxonona-2,4-diene-1,9-dioate => H+ + 2-Oxopent-4-enoate + Succinate  (cytosol)
   Genes: ECN1_RS20580

9. Cinnamate dioxygenase, EC 1.14.12.19, 1.14.12.-
   trans-Cinnamate + H+ + NADH + O2 => cis-3-(3-carboxyethenyl)-3,5-cyclohexadiene-1,2-diol + NAD+  (cytosol)
   Genes: ECN1_RS09870 or ECN1_RS09865

10. 2,3-dihydroxycinnamate dehydrogenase, EC 1.3.1.87
   cis-3-(3-carboxyethenyl)-3,5-cyclohexadiene-1,2-diol + NAD+ => 2,3-dihydroxicinnamic acid + H+ + NADH  (cytosol)
   Genes: ECN1_RS09855

11. 3-deoxy-D-arabino-heptulosonate 7-phosphate synthetase, EC 4.1.2.15
   D-Erythrose 4-phosphate + H2O + Phosphoenolpyruvate => 2-Dehydro-3-deoxy-D-arabino-heptonate 7-phosphate + phosphate  (cytosol)
   Genes: unknown gene and (ECN1_RS09585 or ECN1_RS18755 or ECN1_RS14470) and unknown gene

12. 3-dehydroquinate synthase, EC 4.2.3.4
   2-Dehydro-3-deoxy-D-arabino-heptonate 7-phosphate => 3-Dehydroquinate + phosphate  (cytosol)
   Genes: ECN1_RS05885 or WP_000439848.1

13. 3-dehydroquinate dehydratase, irreversible, EC 4.2.1.10
   3-Dehydroquinate => 3-Dehydroshikimate + H2O  (cytosol)
   Genes: ECN1_RS14530

14. shikimate dehydrogenase, EC 1.1.1.25
   3-Dehydroshikimate + H+ + NADPH <=> NADP+ + Shikimate  (cytosol)
   Genes: ECN1_RS06410 or ECN1_RS14535 or WP_000451235.1 or WP_000383469.1

15. shikimate:NAD+ 3-oxidoreductase
   NAD+ + Shikimate <=> 3-Dehydroshikimate + H+ + NADH  (cytosol)
   Genes: WP_000383469.1

16. shikimate kinase, EC 2.7.1.71
   ATP + Shikimate => ADP + H+ + Shikimate 5-phosphate  (cytosol)
   Genes: 1005567.3.3532_1.peg

17. 3-phosphoshikimate 1-carboxyvinyltransferase, EC 2.5.1.19
   Phosphoenolpyruvate + Shikimate 5-phosphate <=> 5-O-(1-Carboxyvinyl)-3-phosphoshikimate + phosphate  (cytosol)
   Genes: 1005567.3.2211_6.peg

18. chorismate synthase, EC 4.2.3.5
   5-O-(1-Carboxyvinyl)-3-phosphoshikimate => chorismate + phosphate  (cytosol)
   Genes: 1005567.3.2475_9.peg

19. chorismate mutase, EC 5.4.99.5
   chorismate => Prephenate  (cytosol)
   Genes: 1005567.3.2736_10_13.peg or 1005567.3.2737_10_23.peg

20. L-arogenate aminotransferase
   L-Arogenate + 2-Oxoglutarate <=> L-glutamate + Prephenate  (cytosol)
   Genes: ECN1_RS07335 or WP_001393570.1

21. Phenylalanine Transaminase, EC 2.6.1.1, 2.6.1.42, 2.6.1.5, 2.6.1.57, 2.6.1.58, 2.6.1.9
   2-Oxoglutarate + L-phenylalanine <=> L-glutamate + keto-phenylpyruvate  (cytosol)
   Genes: 1005567.3.2043_20.peg or 1005567.3.2191_21.peg or 1005567.3.4214_16.peg or 1005567.3.4469_21.peg

22. L-arogenate:2-oxoglutarate aminotransferase, EC 2.6.1.57
   L-Arogenate + Oxaloacetate <=> L-aspartate + Prephenate  (cytosol)
   Genes: 1005567.3.2043_20.peg or 1005567.3.2191_21.peg or 1005567.3.4214_16.peg or 1005567.3.4469_21.peg

23. prephenate dehydratase, EC 4.2.1.51
   H+ + Prephenate => CO2 + H2O + keto-phenylpyruvate  (cytosol)
   Genes: 1005567.3.2736_10_13.peg

24. L-quinate:NADP+ 3-oxidoreductase
   NADP+ + Quinate <=> 3-Dehydroquinate + H+ + NADPH  (cytosol)
   Genes: WP_000383469.1

25. Quinate:NAD+ 5-oxidoreductase
   NAD+ + Quinate <=> 3-Dehydroquinate + H+ + NADH  (cytosol)
   Genes: WP_000383469.1

26. Melilotate 3-monooxygenase, EC 1.14.13.4
   H+ + Melilotate + NADH + O2 => 3-(2,3-Dihydroxyphenyl)propanoate + H2O + NAD+  (cytosol)
   Genes: ECN1_RS20590

27. Phenylacetate Coenzyme A Ligase, EC 6.2.1.30
   ATP + CoA + phenylacetate => AMP + phenylacetyl-CoA(4-) + Diphosphate  (cytosol)

28. predicted multicomponent oxygenase/reductase subunit for phenylacetic acid degradation, EC 1.14.13.149
   H2O + O2 + phenylacetyl-CoA(4-) => cis-dihydrodiol derivative of phenylacetyl-CoA  (cytosol)

29. Beta-ketoadipyl-CoA thiolase, EC 2.3.1.16
   CoA + cis-dihydrodiol derivative of phenylacetyl-CoA + H2O => Acetyl-CoA + 3-hydroxyadipyl-CoA  (cytosol)

30. L-Phenylalanine Carboxy-Lyase, EC 4.1.1.28, 4.1.1.53
   H+ + L-phenylalanine => CO2 + 2-phenylethanamine  (cytosol)
   Genes: ECN1_RS03125 or WP_001005579.1

31. Phenylpropanoate Dioxygenase, EC 1.14.12.19
   H+ + NADH + O2 + Phenylpropanoate => cis-3-(3-carboxyethyl)-3,5-cyclohexadiene-1,2-diol + NAD+  (cytosol)
   Genes: ECN1_RS09870 or ECN1_RS09865 or (ECN1_RS09850 and ECN1_RS09860)

32. 2,3-dihydroxyphenylpropionate dehydrogenase, EC 1.3.1.87
   cis-3-(3-carboxyethyl)-3,5-cyclohexadiene-1,2-diol + NAD+ => 3-(2,3-Dihydroxyphenyl)propanoate + H+ + NADH  (cytosol)
   Genes: ECN1_RS09855

Genes: ECN1_RS20590, 1005567.3.2736_10_13.peg, 1005567.3.2737_10_23.peg, 1005567.3.2475_9.peg, ECN1_RS09870, ECN1_RS09865, ECN1_RS09585, ECN1_RS18755, ECN1_RS14470, ECN1_RS09855, ECN1_RS20585, ECN1_RS05885, WP_000439848.1, ECN1_RS14530, ECN1_RS20580, ECN1_RS20565, WP_001013503.1, ECN1_RS07335, WP_001393570.1, 1005567.3.2043_20.peg, 1005567.3.2191_21.peg, 1005567.3.4214_16.peg, 1005567.3.4469_21.peg, WP_000160708.1, ECN1_RS20575, ECN1_RS03125, WP_001005579.1, ECN1_RS09850, ECN1_RS09860, 1005567.3.2211_6.peg, WP_000383469.1, ECN1_RS06410, ECN1_RS14535, WP_000451235.1, 1005567.3.3532_1.peg

Subsystem: Phenylalanine metabolism